De Novo Triacylglycerol Biosynthesis TG(18:0/22:5(7Z,10Z,13Z,16Z,19Z)/18:3(9Z,12Z,15Z)) (PW135022)

Organism: Mus musculus
Category: Metabolic
Propagated by homology from PW019708

Description:
A triglyceride (TG, triacylglycerol, TAG, or triacylglyceride) is an ester derived from glycerol and three fatty acids. Triglycerides are the main constituents of body fat in humans and other animals, as well as vegetable fat. They are also present in the blood to enable the bidirectional transference of adipose fat and blood glucose from the liver, and are a major component of human skin oils. (Wikipedia) De novo biosynthesis of triglycerides is also known as the phosphatidic acid pathway, and it is mainly associated with the liver and adipose tissue. All membrane-localized enzymes are coloured dark green in the image. First, dihydroxyacetone phosphate (or glycerone phosphate) from glycolysis is used by the cytosolic enzyme glycerol-3-phosphate dehydrogenase [NAD(+)] to synthesize sn-glycerol 3-phosphate. Second, the mitochondrial outer membrane enzyme glycerol-3-phosphate acyltransferase esterifies an acyl-group to the sn-1 position of sn-glycerol 3-phosphate to form 1-acyl-sn-glycerol 3-phosphate (lysophosphatidic acid or LPA). The next three steps are localized to the endoplasmic reticulum membrane. The enzyme 1-acyl-sn-glycerol-3-phosphate acyltransferase converts LPA into phosphatidic acid (1,2-diacyl-sn-glycerol 3-phosphate) by esterifying an acyl-group to the sn-2 position of the glycerol backbone. Next, magnesium-dependent phosphatidate phosphatase catalyzes the conversion of phosphatidic acid into diacylglycerol. Last, the enzyme diacylglycerol O-acyltransferase synthesizes triacylglycerol from diacylglycerol and a fatty acyl-CoA.

Proteins:
Glycerol-3-phosphate dehydrogenase [NAD(+)], cytoplasmic (Gpd1, P13707)

Metabolites:
Clupanodonoyl-CoA; Coenzyme A; DG(18:0/22:5(7Z,10Z,13Z,16Z,19Z)/0:0); Dihydroxyacetone phosphate; Glycerol 3-phosphate; Hydrogen Ion; LysoPA(18:0/0:0); NAD; NADH; PA(18:0/22:5(7Z,10Z,13Z,16Z,19Z)); Phosphate; Stearoyl-CoA; TG(18:0/22:5(7Z,10Z,13Z,16Z,19Z)/18:3(9Z,12Z,15Z)); Water; α-Linolenoyl-CoA

Reactions among these elements:
1. Dihydroxyacetone phosphate + NADH => Glycerol 3-phosphate + NAD; catalyst: Glycerol-3-phosphate dehydrogenase [NAD(+)], cytoplasmic (Gpd1)
2. Stearoyl-CoA + Glycerol 3-phosphate => Coenzyme A + LysoPA(18:0/0:0); catalyst: Glycerol-3-phosphate acyltransferase (Gpam), glycerol-3-phosphate acyltransferase
3. LysoPA(18:0/0:0) + Clupanodonoyl-CoA => Coenzyme A + PA(18:0/22:5(7Z,10Z,13Z,16Z,19Z)); catalyst: 1-Acyl-sn-glycerol-3-phosphate acyltransferase (Agpat2)
4. PA(18:0/22:5(7Z,10Z,13Z,16Z,19Z)) + Water => DG(18:0/22:5(7Z,10Z,13Z,16Z,19Z)/0:0) + Phosphate; catalyst: Phosphatidate phosphatase (Lpin1)
5. DG(18:0/22:5(7Z,10Z,13Z,16Z,19Z)/0:0) + α-Linolenoyl-CoA => TG(18:0/22:5(7Z,10Z,13Z,16Z,19Z)/18:3(9Z,12Z,15Z)) + Coenzyme A; catalyst: Diacylglycerol O-acyltransferase